One subsystem of AGORA2 Bifidobacterium mongoliense DSM 21395, a genome-scale metabolic model of Bifidobacterium mongoliense DSM 21395, version 2.01: 15 reactions and 12 genes.

1. Meso-diaminopimelate D-dehydrogenase, EC 1.4.1.16
   meso-2,6-Diaminoheptanedioate + H2O + NADP+ <=> H+ + L-2-Amino-6-oxopimelate + NADPH + Ammonium  (cytosol)
   Genes: 547043.8.1692.peg

2. dihydroneopterin aldolase, EC 4.1.2.25
   Dihydroneopterin => 2-Amino-4-hydroxy-6-hydroxymethyl-7,8-dihydropteridine + glycolaldehyde  (cytosol)
   Genes: 547043.8.189_7.peg

3. 2-amino-4-hydroxy-6-hydroxymethyldihydropteridine diphosphokinase, EC 2.7.6.3
   2-Amino-4-hydroxy-6-hydroxymethyl-7,8-dihydropteridine + ATP => 2-Amino-4-hydroxy-6-hydroxymethyl-7,8-dihydropteridine diphosphate + AMP + H+  (cytosol)
   Genes: 547043.8.189_7.peg

4. dihydropteroate synthase, EC 2.5.1.15
   2-Amino-4-hydroxy-6-hydroxymethyl-7,8-dihydropteridine diphosphate + 4-Aminobenzoate => Dihydropteroate + Diphosphate  (cytosol)
   Genes: 547043.8.190.peg

5. dihydrofolate synthase, EC 6.3.2.12
   ATP + Dihydropteroate + L-glutamate => ADP + 7,8-Dihydrofolate + H+ + phosphate  (cytosol)
   Genes: 547043.8.622_11_19.peg

6. dihydrofolate reductase, EC 1.5.1.3
   7,8-Dihydrofolate + NADP+ <=> Folate + NADPH  (cytosol)
   Genes: g.239961.CDS.1630

7. Dihydrofolate Reductase, EC 1.5.1.3
   7,8-Dihydrofolate + H+ + NADPH <=> NADP+ + 5,6,7,8-Tetrahydrofolate  (cytosol)
   Genes: 547043.8.212_12.peg

8. TetrahydrofolateL-glutamate gamma-ligase (ADP-forming), EC 6.3.2.17
   ATP + L-glutamate + 5,6,7,8-Tetrahydrofolate => ADP + H+ + phosphate + Tetrahydrofolyl-[Glu](2)  (cytosol)
   Genes: 547043.8.622_11_19.peg

9. Formate-Tetrahydrofolate Ligase, EC 6.3.2.17
   ATP + Formate + 5,6,7,8-Tetrahydrofolate => 10-Formyltetrahydrofolate + ADP + phosphate  (cytosol)
   Genes: g.239961.CDS.520

10. Folylpolyglutamate Synthetase (10Fthf), EC 6.3.2.17
   10-Formyltetrahydrofolate + ATP + 4 L-glutamate => 10-formyltetrahydrofolate-[Glu](5) + ADP + 3 H2O + H+ + phosphate  (cytosol)
   Genes: g.239961.CDS.1055 and g.239961.CDS.1055

11. Methenyltetrahydrofolate Cyclohydrolase, EC 3.5.4.9
   H2O + 5,10-Methenyltetrahydrofolate <=> 10-Formyltetrahydrofolate + H+  (cytosol)
   Genes: g.239961.CDS.520 or (g.239961.CDS.633 and g.239961.CDS.633)

12. Glutamate formiminotransferase (EC 2.1.2.5) @ Glutamate formyltransferase
   5-Formiminotetrahydrofolate + L-glutamate <=> N-Formimidoyl-L-glutamate + H+ + 5,6,7,8-Tetrahydrofolate  (cytosol)
   Genes: g.239961.CDS.33

13. 5-Formethyltetrahydrofolate Cyclo-Ligase, EC 6.3.3.2
   5-formyltetrahydrofolate(2-) + ATP => ADP + 5,10-Methenyltetrahydrofolate + phosphate  (cytosol)
   Genes: g.239961.CDS.1363

14. Methylenetetrahydrofolate Dehydrogenase (NADP), EC 1.5.1.5
   5,10-Methylenetetrahydrofolate + NADP+ <=> 5,10-Methenyltetrahydrofolate + NADPH  (cytosol)
   Genes: g.239961.CDS.633 and g.239961.CDS.633

15. methylenetetrahydrofolate reductase NADPH2, EC 1.5.1.20
   5-Methyltetrahydrofolate + NADP+ <=> 2 H+ + 5,10-Methylenetetrahydrofolate + NADPH  (cytosol)
   Genes: g.239961.CDS.1338

Genes: 547043.8.1692.peg, g.239961.CDS.1630, 547043.8.212_12.peg, 547043.8.622_11_19.peg, 547043.8.189_7.peg, 547043.8.190.peg, g.239961.CDS.1055, g.239961.CDS.1363, g.239961.CDS.520, g.239961.CDS.33, g.239961.CDS.1338, g.239961.CDS.633

Subsystem: Folate metabolism